Pathway: Metabolic pathways - Ictidomys tridecemlineatus (thirteen-lined ground squirrel) (part 9 of 14)
KEGG pathway iti01100
Organism: Ictidomys tridecemlineatus (thirteen-lined ground squirrel) (Eukaryotes > Animals > Mammals > Rodents)
The steps and any description are KEGG's general ones. This genome's genes are matched to them by orthology.

## Further reactions
Hydroxyproline <=> L-1-Pyrroline-3-hydroxy-5-carboxylate. Hydroxyproline + NAD+ <=> L-1-Pyrroline-3-hydroxy-5-carboxylate + NADH + H+ (R03291, EC 1.5.1.2). Catalysed by pyrroline-5-carboxylate reductase: Pycr2, Pycr3, Pycr1.
Hydroxyproline <=> L-1-Pyrroline-3-hydroxy-5-carboxylate. Hydroxyproline + NADP+ <=> L-1-Pyrroline-3-hydroxy-5-carboxylate + NADPH + H+ (R03293, EC 1.5.1.2). Catalysed by pyrroline-5-carboxylate reductase: Pycr2, Pycr3, Pycr1.
Hydroxyproline <=> L-1-Pyrroline-3-hydroxy-5-carboxylate. Hydroxyproline + Quinone <=> L-1-Pyrroline-3-hydroxy-5-carboxylate + Hydroquinone (R03295, EC 1.5.5.3). Catalysed by hydroxyproline dehydrogenase: Prodh2 (101964478).
alpha-D-Ribose 1-phosphate <=> D-Ribose 5-phosphate (R01057, EC 5.4.2.2, 5.4.2.7). Catalysed by phosphoglucomutase: Pgm1; phosphoglucomutase / phosphopentomutase: Pgm2.
UMP <=> UTP. UTP + H2O <=> UMP + Diphosphate (R00662, EC 3.6.1.9, 3.6.1.-). Catalysed by ectonucleotide pyrophosphatase/phosphodiesterase family member 1/3: Enpp3, Enpp1; putative bifunctional nucleoside triphosphate pyrophosphatase / methyltransferase: Asmtl.
UMP <=> Uridine. UMP + H2O <=> Uridine + Orthophosphate (R00963, EC 3.1.3.5). Catalysed by 5'-nucleotidase: Nt5c, Nt5dc4, Nt5c1a, Nt5c1b, Nt5c2, 101975376, 101978535; 5'-nucleotidase: Nt5e.
UMP <=> Uridine. UTP + Uridine <=> UDP + UMP (R00967). Catalysed by uridine kinase: Uck2, Uck1, Uckl1.
UMP <=> Uridine. GTP + Uridine <=> GDP + UMP (R00968, EC 2.7.1.48). Catalysed by uridine kinase: Uck2, Uck1, Uckl1.
UMP <=> Uridine. ITP + Uridine <=> IDP + UMP (R00970). Catalysed by uridine kinase: Uck2, Uck1, Uckl1.
UMP <=> Uridine. dGTP + Uridine <=> dGDP + UMP (R01880). Catalysed by uridine kinase: Uck2, Uck1, Uckl1.
UMP <=> Uridine. dTTP + Uridine <=> dTDP + UMP (R02097). Catalysed by uridine kinase: Uck2, Uck1, Uckl1.
UMP <=> Uridine. dCTP + Uridine <=> dCDP + UMP (R02327). Catalysed by uridine kinase: Uck2, Uck1, Uckl1.
UMP <=> Uridine. dUTP + Uridine <=> dUDP + UMP (R02332). Catalysed by uridine kinase: Uck2, Uck1, Uckl1.
Riboflavin <=> FMN. FMN + H2O <=> Riboflavin + Orthophosphate (R00548, EC 3.1.3.2). Catalysed by tartrate-resistant acid phosphatase type 5: Acp5 (101978424); lysosomal acid phosphatase: Acp2 (101977016).
FAD <=> FMN. FAD + H2O <=> AMP + FMN (R00160, EC 3.6.1.9). Catalysed by ectonucleotide pyrophosphatase/phosphodiesterase family member 1/3: Enpp3, Enpp1.
Thiamin diphosphate <=> Thiamin monophosphate. Thiamin diphosphate + H2O <=> Thiamin monophosphate + Orthophosphate (R00615, EC 3.6.1.15). Catalysed by nucleoside-triphosphatase: Ntpcr.
Thiamin diphosphate <=> Thiamin triphosphate. Thiamin triphosphate + H2O <=> Thiamin diphosphate + Orthophosphate (R00618, EC 3.6.1.28). Catalysed by thiamine-triphosphatase: Thtpa (101970702).
Thiamin diphosphate <=> Thiamin triphosphate. Thiamin diphosphate + ADP <=> Thiamin triphosphate + AMP (R11319, EC 2.7.4.3). Catalysed by adenylate kinase: 101958018, Ak1, Ak2, 101966007, Ak8, Ak7, Ak4, Ak5.
1-Phosphatidyl-D-myo-inositol <=> Inositol 1-phosphate. 1-Phosphatidyl-D-myo-inositol + H2O <=> Inositol 1-phosphate + 1,2-Diacyl-sn-glycerol (R03332, EC 3.1.4.11). Catalysed by phosphatidylinositol phospholipase C, gamma-1: Plcg1; phosphatidylinositol phospholipase C, delta: Plcd3, Plcd4, Plcd1; phosphatidylinositol phospholipase C, beta: Plcb1, Plcb2, Plcb3, Plcb4; phosphatidylinositol phospholipase C, gamma-2: Plcg2; phosphatidylinositol phospholipase C, epsilon: Plce1; phosphatidylinositol phospholipase C, zeta: Plcz1; phosphatidylinositol phospholipase C, eta: Plch1, Plch2.
Inositol 1-phosphate <=> myo-Inositol. Inositol 1-phosphate + H2O <=> myo-Inositol + Orthophosphate (R01185, EC 3.1.3.25). Catalysed by myo-inositol-1(or 4)-monophosphatase: Impa2, Impa1.
myo-Inositol + CDP-diacylglycerol <=> 1-Phosphatidyl-D-myo-inositol. CDP-diacylglycerol + myo-Inositol <=> CMP + 1-Phosphatidyl-D-myo-inositol (R01802, EC 2.7.8.11). Catalysed by CDP-diacylglycerol--inositol 3-phosphatidyltransferase: Cdipt (101957898).
1-Phosphatidyl-D-myo-inositol <=> 1-Phosphatidyl-1D-myo-inositol 3-phosphate. ATP + 1-Phosphatidyl-D-myo-inositol <=> ADP + 1-Phosphatidyl-1D-myo-inositol 3-phosphate (R03362, EC 2.7.1.137, 2.7.1.154). Catalysed by phosphatidylinositol 3-kinase: Pik3c3 (101977547); phosphatidylinositol-4-phosphate 3-kinase: Pik3c2g (101956466), Pik3c2b (101960394), Pik3c2a (101972101).
1-Phosphatidyl-D-myo-inositol <=> 1-Phosphatidyl-1D-myo-inositol 3-phosphate. 1-Phosphatidyl-1D-myo-inositol 3-phosphate + H2O <=> 1-Phosphatidyl-D-myo-inositol + Orthophosphate (R03363, EC 3.1.3.64, 3.1.3.67). Catalysed by myotubularin: Mtm1 (101968088); phosphatidylinositol-3,4,5-trisphosphate 3-phosphatase and dual-specificity protein phosphatase PTEN: Pten (101957392).
1-Phosphatidyl-D-myo-inositol <=> 1-Phosphatidyl-1D-myo-inositol 4-phosphate. 1-Phosphatidyl-1D-myo-inositol 4-phosphate + H2O <=> 1-Phosphatidyl-D-myo-inositol + Orthophosphate (R11680, EC 3.1.3.-). Catalysed by phosphatidylinositol 4-phosphatase: Sacm1l (101970867); phosphatidylinositol 4-phosphatase: Inpp5f (110597716).
1-Phosphatidyl-1D-myo-inositol 4-phosphate <=> 1-Phosphatidyl-D-myo-inositol 4,5-bisphosphate. 1-Phosphatidyl-D-myo-inositol 4,5-bisphosphate + H2O <=> 1-Phosphatidyl-1D-myo-inositol 4-phosphate + Orthophosphate (R04404, EC 3.1.3.36). Catalysed by inositol polyphosphate 5-phosphatase INPP5B/F: Inpp5b (101960054), Ocrl (101969927); inositol polyphosphate 5-phosphatase INPP5E: Inpp5e (101962793), 101967023; synaptojanin: Synj2 (101958559), Synj1 (101962752).
1-Phosphatidyl-1D-myo-inositol 4-phosphate <=> 1-Phosphatidyl-1D-myo-inositol 3,4-bisphosphate. ATP + 1-Phosphatidyl-1D-myo-inositol 4-phosphate <=> ADP + 1-Phosphatidyl-1D-myo-inositol 3,4-bisphosphate (R05795, EC 2.7.1.154). Catalysed by phosphatidylinositol-4-phosphate 3-kinase: Pik3c2g, Pik3c2b, Pik3c2a.
1-Phosphatidyl-1D-myo-inositol 3,4-bisphosphate <=> 1-Phosphatidyl-1D-myo-inositol 3-phosphate. 1-Phosphatidyl-1D-myo-inositol 3,4-bisphosphate + H2O <=> 1-Phosphatidyl-1D-myo-inositol 3-phosphate + Orthophosphate (R07299, EC 3.1.3.66). Catalysed by inositol polyphosphate-4-phosphatase: Inpp4b, Inpp4a.
(GlcN)1 (Ino-P)1 <=> 6-(alpha-D-glucosaminyl)-1D-myo-inositol. G00144 + H2O <=> 6-(alpha-D-glucosaminyl)-1D-myo-inositol + Phosphatidate (R06623, EC 3.1.4.50). Catalysed by glycosylphosphatidylinositol phospholipase D: Gpld1 (101968376).
(GlcN)1 (Ino(acyl)-P)1 (Man)3 (EtN)1 (P)1 <=> (GlcN)1 (Ino(acyl)-P)1 (Man)4 (EtN)1 (P)1. Dolichyl phosphate D-mannose + G00149 <=> Dolichyl phosphate + G00140 (R07129, EC 2.4.1.-). Catalysed by GPI mannosyltransferase 4: Pigz (101970998).
(GlcN)1 (Ino(acyl)-P)1 (Man)4 (EtN)1 (P)1 <=> (GlcN)1 (Ino(acyl)-P)1 (Man)4 (EtN)2 (P)2. Phosphatidylethanolamine + G00140 <=> 1,2-Diacyl-sn-glycerol + G00141 (R05923, EC 2.7.-.-). Catalysed by GPI ethanolamine phosphate transferase 2/3 subunit F: Pigf; GPI ethanolamine phosphate transferase 3 subunit O: Pigo.
(GlcN)1 (Ino(acyl)-P)1 (Man)4 (EtN)2 (P)2 <=> (GlcN)1 (Ino(acyl)-P)1 (Man)4 (EtN)3 (P)3. Phosphatidylethanolamine + G00141 <=> 1,2-Diacyl-sn-glycerol + G00151 (R05924, EC 2.7.-.-). Catalysed by GPI ethanolamine phosphate transferase 2/3 subunit F: Pigf; ethanolamine phosphate transferase 2 subunit G: Pigg.
Menaquinone <=> Menaquinol. Menaquinone + H+ + NADH <=> Menaquinol + NAD+ (R02964, EC 1.6.5.2). Catalysed by NAD(P)H dehydrogenase (quinone): Nqo1 (101974146).
2-Polyprenyl-6-methoxyphenol <=> 2-Polyprenyl-6-methoxy-1,4-benzoquinone. 2-Polyprenyl-6-methoxyphenol + Oxygen <=> 2-Polyprenyl-6-methoxy-1,4-benzoquinone + H2O (R08773, EC 1.14.13.-). Catalysed by 4-hydroxy-3-polyprenylbenzoate 5-hydroxylase / 2-methoxy-6-polyprenylphenol 4-hydroxylase: Coq6.
2-Polyprenyl-6-methoxy-1,4-benzoquinone <=> 2-Polyprenyl-3-methyl-6-methoxy-1,4-benzoquinone. 2-Polyprenyl-6-methoxy-1,4-benzoquinone + S-Adenosyl-L-methionine <=> 2-Polyprenyl-3-methyl-6-methoxy-1,4-benzoquinone + S-Adenosyl-L-homocysteine (R08774). Catalysed by 2-methoxy-6-polyprenyl-1,4-benzoquinol methylase: Coq5.
L-Homocysteine <=> L-Methionine. S-Methyl-L-methionine + L-Homocysteine <=> 2 L-Methionine (R11063, EC 2.1.1.10). Catalysed by homocysteine S-methyltransferase: Bhmt2 (101971919).
UDP-glucose <=> D-Glucose 1-phosphate. UDP-glucose + H2O <=> UMP + D-Glucose 1-phosphate (R00287, EC 3.6.1.9). Catalysed by ectonucleotide pyrophosphatase/phosphodiesterase family member 1/3: Enpp3, Enpp1.
Sucrose <=> D-Glucose + D-Fructose. Sucrose + H2O <=> D-Fructose + D-Glucose (R00801, EC 3.2.1.10, 3.2.1.20, 3.2.1.48). Catalysed by sucrase-isomaltase: Si; maltase-glucoamylase: Mgam, Mgam2; lysosomal alpha-glucosidase: Gaa (101978312); neutral alpha-glucosidase C: Ganc (101974134).
D-Glucose 1-phosphate <=> alpha-D-Glucose 1,6-bisphosphate. 3-Phospho-D-glyceroyl phosphate + D-Glucose 1-phosphate <=> 3-Phospho-D-glycerate + alpha-D-Glucose 1,6-bisphosphate (R01660, EC 2.7.1.106). Catalysed by glucose-1,6-bisphosphate synthase: Pgm2l1 (101976992).
alpha,alpha-Trehalose <=> D-Glucose. alpha,alpha-Trehalose + H2O <=> 2 D-Glucose (R00010, EC 3.2.1.28). Catalysed by alpha,alpha-trehalase: Treh (101962297).
Cellobiose <=> D-Glucose. Cellobiose + H2O <=> 2 D-Glucose (R00306, EC 3.2.1.21). Catalysed by beta-glucosidase: 101968782.
Cellodextrin <=> Cellobiose. Cellodextrin + (n-2) H2O <=> (n-2) D-Glucose + Cellobiose (R02887, EC 3.2.1.21). Catalysed by beta-glucosidase: 101968782.
beta-D-Glucoside <=> D-Glucose. beta-D-Glucoside + H2O <=> D-Glucose + ROH (R03527, EC 3.2.1.21). Catalysed by beta-glucosidase: 101968782.
UDP-glucuronate <=> D-Glucuronate. UDP-glucuronate + H2O <=> UDP + D-Glucuronate (R08615, EC 2.4.1.17). Catalysed by glucuronosyltransferase: 101968812, 101969097, 101970443, 101971605, 101971786, 101971912, 101972208, 101972981, 101973439, 101974021, 101974308, 101974479, 101974755, 101974782, 101975342, 101975801, 101976079, 101976366.
D-Glucuronolactone <=> D-Glucarate. D-Glucuronolactone + NAD+ + 2 H2O <=> D-Glucarate + NADH + H+ (R02957, EC 1.2.1.3). Catalysed by aldehyde dehydrogenase (NAD+): Aldh16a1, Aldh1b1, Aldh3a2, Aldh2; aldehyde dehydrogenase family 9 member A1: Aldh9a1; aldehyde dehydrogenase family 7 member A1: Aldh7a1.
L-Arabitol <=> L-Arabinose. L-Arabitol + NAD+ <=> L-Arabinose + NADH + H+ (R01758, EC 1.1.1.21). Catalysed by aldehyde reductase: Akr1b10 (101962968), 101973436, Akr1b1 (101973741).
L-Arabitol <=> L-Arabinose. L-Arabitol + NADP+ <=> L-Arabinose + NADPH + H+ (R01759, EC 1.1.1.21). Catalysed by aldehyde reductase: Akr1b10, 101973436, Akr1b1.
(GlcNAc)3 (Man)3 (Asn)1 <=> (GlcNAc)3 (LFuc)1 (Man)3 (Asn)1. GDP-L-fucose + G00014 <=> GDP + G10770 (R09319, EC 2.4.1.68). Catalysed by glycoprotein 6-alpha-L-fucosyltransferase: Fut8.
(Gal)1 (GlcNAc)3 (LFuc)1 (Man)3 (Asn)1 <=> (Gal)1 (GlcNAc)2 (LFuc)1 (Man)3 (Asn)1. G13057 + H2O <=> N-Acetyl-D-glucosamine + G13058 (R09323, EC 3.2.1.52). Catalysed by hexosaminidase: Hexd (101970897).
Indole-3-acetaldehyde <=> Indole-3-acetate. Indole-3-acetaldehyde + NAD+ + H2O <=> Indole-3-acetate + NADH + H+ (R02678, EC 1.2.1.3). Catalysed by aldehyde dehydrogenase (NAD+): Aldh16a1, Aldh1b1, Aldh3a2, Aldh2; aldehyde dehydrogenase family 9 member A1: Aldh9a1; aldehyde dehydrogenase family 7 member A1: Aldh7a1.
L-Tryptophan <=> Indolepyruvate. L-Tryptophan + H2O + Oxygen <=> Indolepyruvate + Ammonia + Hydrogen peroxide (R00677, EC 1.4.3.2). Catalysed by L-amino-acid oxidase: Il4i1, 101974333, 101978314, 120885622.
3,4-Dihydroxyphenylacetaldehyde <=> 3,4-Dihydroxyphenylacetate. 3,4-Dihydroxyphenylacetaldehyde + NAD+ + H2O <=> 3,4-Dihydroxyphenylacetate + NADH + H+ (R03300, EC 1.2.1.5). Catalysed by aldehyde dehydrogenase (NAD(P)+): Aldh3b1, Aldh3a1, 120890013.
3,4-Dihydroxyphenylacetaldehyde <=> 3,4-Dihydroxyphenylacetate. 3,4-Dihydroxyphenylacetaldehyde + NADP+ + H2O <=> 3,4-Dihydroxyphenylacetate + NADPH + H+ (R03302, EC 1.2.1.5). Catalysed by aldehyde dehydrogenase (NAD(P)+): Aldh3b1, Aldh3a1, 120890013.
L-Formylkynurenine <=> Formylanthranilate. L-Formylkynurenine + H2O <=> Formylanthranilate + L-Alanine (R03936, EC 3.7.1.3). Catalysed by kynureninase: Kynu.
Formylanthranilate <=> Anthranilate. Formylanthranilate + H2O <=> Formate + Anthranilate (R00988, EC 3.5.1.9). Catalysed by arylformamidase: Afmid.
Anthranilate <=> L-Kynurenine. L-Kynurenine + H2O <=> Anthranilate + L-Alanine (R00987, EC 3.7.1.3). Catalysed by kynureninase: Kynu.
L-Kynurenine <=> 4-(2-Aminophenyl)-2,4-dioxobutanoate. L-Kynurenine + 2-Oxoglutarate <=> 4-(2-Aminophenyl)-2,4-dioxobutanoate + L-Glutamate (R01956, EC 2.6.1.7). Catalysed by kynurenine---oxoglutarate transaminase / cysteine-S-conjugate beta-lyase / glutamine---phenylpyruvate transaminase: Kyat3, Kyat1; kynurenine/2-aminoadipate aminotransferase: Aadat.
3-Hydroxyanthranilate <=> Cinnavalininate. 2 3-Hydroxyanthranilate + 4 Oxygen <=> Cinnavalininate + 2 Superoxide + 2 Hydrogen peroxide + 2 H+ (R02670, EC 1.11.1.6). Catalysed by catalase: Cat.
Nicotinate D-ribonucleotide <=> Nicotinate. Nicotinate D-ribonucleotide + Diphosphate + ADP + Orthophosphate <=> Nicotinate + 5-Phospho-alpha-D-ribose 1-diphosphate + ATP + H2O + H+ (R01724, EC 6.3.4.21). Catalysed by nicotinate phosphoribosyltransferase: Naprt (101964600).
Nicotinamide <=> 1-Methylnicotinamide. S-Adenosyl-L-methionine + Nicotinamide + H+ <=> S-Adenosyl-L-homocysteine + 1-Methylnicotinamide (R01269, EC 2.1.1.1). Catalysed by nicotinamide N-methyltransferase: Nnmt (101956974).
1-Methylnicotinamide <=> N1-Methyl-4-pyridone-5-carboxamide. 1-Methylnicotinamide + Oxygen + H2O <=> N1-Methyl-4-pyridone-5-carboxamide + Hydrogen peroxide + H+ (R04085, EC 1.2.3.1). Catalysed by aldehyde oxidase: 101965594, 101973702, Aox1.
1-Methylnicotinamide <=> N1-Methyl-2-pyridone-5-carboxamide. 1-Methylnicotinamide + Oxygen + H2O <=> N1-Methyl-2-pyridone-5-carboxamide + Hydrogen peroxide + H+ (R08408, EC 1.2.3.1). Catalysed by aldehyde oxidase: 101965594, 101973702, Aox1.
Nicotinate D-ribonucleotide <=> Deamino-NAD+. Deamino-NAD+ + H2O <=> AMP + Nicotinate D-ribonucleotide (R03004, EC 3.6.1.22, 3.6.1.9). Catalysed by ectonucleotide pyrophosphatase/phosphodiesterase family member 1/3: Enpp3, Enpp1; NAD+ diphosphatase: Nudt12 (101962290), Nudt13 (101972953).
Nicotinate D-ribonucleotide <=> Nicotinate D-ribonucleoside. Nicotinate D-ribonucleotide + H2O <=> Nicotinate D-ribonucleoside + Orthophosphate (R03346, EC 3.1.3.5). Catalysed by 5'-nucleotidase: Nt5c, Nt5dc4, Nt5c1a, Nt5c1b, Nt5c2, 101975376, 101978535; 5'-nucleotidase: Nt5e.
Nicotinate D-ribonucleoside <=> Nicotinate. Nicotinate D-ribonucleoside + Orthophosphate <=> Nicotinate + alpha-D-Ribose 1-phosphate + H+ (R02295, EC 2.4.2.1). Catalysed by purine-nucleoside phosphorylase: Pnp.
Nicotinate D-ribonucleotide <=> Nicotinate D-ribonucleoside. Nicotinate D-ribonucleotide + ADP <=> Nicotinate D-ribonucleoside + ATP (R03347, EC 2.7.1.173). Catalysed by nicotinamide/nicotinate riboside kinase: Nmrk2 (101970565), Nmrk1 (101977642).
NAD+ <=> Nicotinamide. NAD+ + H2O <=> Nicotinamide + ADP-ribose (R00102, EC 3.2.2.5, 3.2.2.6). Catalysed by ADP-ribosyl cyclase 1: Cd38 (101977237); ADP-ribosyl cyclase 2: Bst1 (101960441); ADP-ribosyltransferase 2 / NAD+ glycohydrolase: 101967560, 101976814; NAD(+) hydrolase SARM1: Sarm1 (101960381).
NAD+ <=> NADP+. ATP + NAD+ <=> ADP + NADP+ (R00104, EC 2.7.1.23). Catalysed by NAD+ kinase: Nadk2 (101961907), Nadk (101973195).
NAD+ <=> Nicotinamide. NAD+ + Histone N6-acetyl-L-lysine + H2O <=> Nicotinamide + Histone-L-lysine + O-Acetyl-ADP-ribose + H+ (R10633, EC 2.3.1.286). Catalysed by NAD-dependent protein deacetylase sirtuin 1: Sirt1 (101964556); NAD-dependent protein deacetylase sirtuin 2: Sirt2 (101977591); NAD-dependent protein deacetylase sirtuin 3: Sirt3 (101957315); NAD-dependent protein deacetylase/lipoamidase sirtuin 4: Sirt4 (101955429); NAD-dependent protein deacetylase sirtuin 5: Sirt5 (101968545); NAD-dependent protein deacetylase sirtuin 6: Sirt6 (101971729); NAD-dependent protein deacetylase sirtuin 7: Sirt7 (101959843).
NAD+ <=> Nicotinamide. NAD+ + Protein N6-acetyl-L-lysine + H2O <=> Nicotinamide + Protein lysine + O-Acetyl-ADP-ribose + H+ (R10634, EC 2.3.1.286). Catalysed by NAD-dependent protein deacetylase sirtuin 1: Sirt1; NAD-dependent protein deacetylase sirtuin 2: Sirt2; NAD-dependent protein deacetylase sirtuin 3: Sirt3; NAD-dependent protein deacetylase/lipoamidase sirtuin 4: Sirt4; NAD-dependent protein deacetylase sirtuin 5: Sirt5; NAD-dependent protein deacetylase sirtuin 6: Sirt6; NAD-dependent protein deacetylase sirtuin 7: Sirt7.
NAD+ <=> NADP+. NADPH + NAD+ + H+ <=> NADP+ + NADH + H+ (R13176, EC 7.1.1.1). Catalysed by proton-translocating NAD(P)+ transhydrogenase: Nnt (101968398).
dGDP <=> dGTP. dGTP + Pyruvate <=> dGDP + Phosphoenolpyruvate (R01858, EC 2.7.1.40). Catalysed by pyruvate kinase: Pkm; pyruvate kinase isozymes R/L: Pklr.
dGDP <=> dGMP. ATP + dGMP <=> ADP + dGDP (R02090, EC 2.7.4.8). Catalysed by guanylate kinase: Guk1.
dCDP <=> dCMP. ATP + dCMP <=> ADP + dCDP (R01665, EC 2.7.4.14). Catalysed by UMP-CMP kinase: Cmpk1.
dCDP <=> dCMP. dCDP + H2O <=> dCMP + Orthophosphate (R01667, EC 3.6.1.12). Catalysed by dCTP diphosphatase: Dctpp1, 110597093.
Links Enzyme N6-(lipoyl)lysine + 4-Methyl-2-oxopentanoate and [Dihydrolipoyllysine-residue (2-methylpropanoyl)transferase] S-(3-methylbutanoyl)dihydrolipoyllysine. 4-Methyl-2-oxopentanoate + Enzyme N6-(lipoyl)lysine <=> [Dihydrolipoyllysine-residue (2-methylpropanoyl)transferase] S-(3-methylbutanoyl)dihydrolipoyllysine + CO2 (R01702, EC 1.2.4.4). Catalysed by 2-oxoisovalerate dehydrogenase E1 component subunit alpha: Bckdha; 2-oxoisovalerate dehydrogenase E1 component subunit beta: Bckdhb.
L-Arginine <=> N(omega)-Hydroxyarginine. L-Arginine + Oxygen + NADPH + H+ <=> N(omega)-Hydroxyarginine + NADP+ + H2O (R00558, EC 1.14.13.39). Catalysed by nitric-oxide synthase, brain: Nos1 (101957059); nitric-oxide synthase, inducible: Nos2 (101971227); nitric-oxide synthase, endothelial: Nos3 (101976548).
N(omega)-Hydroxyarginine <=> Nitric oxide. NADPH + 2 N(omega)-Hydroxyarginine + 2 Oxygen + H+ <=> NADP+ + 2 Nitric oxide + 2 L-Citrulline + 2 H2O (R00111, EC 1.14.13.39). Catalysed by nitric-oxide synthase, brain: Nos1; nitric-oxide synthase, inducible: Nos2; nitric-oxide synthase, endothelial: Nos3.
4-Guanidinobutanoate <=> 4-Aminobutanoate. L-Arginine + 4-Aminobutanoate <=> L-Ornithine + 4-Guanidinobutanoate (R01989, EC 2.1.4.1). Catalysed by glycine amidinotransferase: Gatm.
4-Aminobutanoate <=> Homocarnosine. ATP + L-Histidine + 4-Aminobutanoate <=> ADP + Orthophosphate + Homocarnosine (R01991, EC 6.3.2.11). Catalysed by carnosine synthase: Carns1.
4-Aminobutanoate <=> Homocarnosine. Homocarnosine + H2O <=> 4-Aminobutanoate + L-Histidine (R01992, EC 3.4.13.18, 3.4.13.20). Catalysed by beta-Ala-His dipeptidase: Cndp1; cytosolic nonspecific dipeptidase: Cndp2.
4-Guanidinobutanoate <=> 4-Aminobutanoate. 4-Guanidinobutanoate + H2O <=> 4-Aminobutanoate + Urea (R01990, EC 3.5.3.7). Catalysed by taurocyamine/4-guanidinobutanoate/3-guanidinopropanoate hydrolase: Agmat (101963766).
D-Arginine <=> 5-Guanidino-2-oxopentanoate. D-Arginine + H2O + Oxygen <=> 5-Guanidino-2-oxopentanoate + Ammonia + Hydrogen peroxide (R02923, EC 1.4.3.3). Catalysed by D-amino-acid oxidase: Dao.
L-Citrulline <=> L-Arginine. 2 L-Arginine + 4 Oxygen + 3 NADPH + 3 H+ <=> 2 Nitric oxide + 2 L-Citrulline + 3 NADP+ + 4 H2O (R00557, EC 1.14.13.39). Catalysed by nitric-oxide synthase, brain: Nos1; nitric-oxide synthase, inducible: Nos2; nitric-oxide synthase, endothelial: Nos3.
Pyridoxal phosphate <=> Pyridoxamine phosphate. Pyridoxamine phosphate + H2O + Oxygen <=> Pyridoxal phosphate + Ammonia + Hydrogen peroxide (R00277, EC 1.4.3.5). Catalysed by pyridoxamine 5'-phosphate oxidase: Pnpo.
Pyridoxamine phosphate <=> Pyridoxamine. ATP + Pyridoxamine <=> ADP + Pyridoxamine phosphate (R02493, EC 2.7.1.35). Catalysed by pyridoxine kinase: Pdxk.
Pyridoxamine phosphate <=> Pyridoxamine. Pyridoxamine + Orthophosphate <=> Pyridoxamine phosphate + H2O (R02494, EC 3.1.3.74). Catalysed by pyridoxal phosphatase: Pdxp; pyridoxal phosphate phosphatase PHOSPHO2: Phospho2.
D-Gluconic acid <=> D-Glucono-1,5-lactone. D-Glucono-1,5-lactone + H2O <=> D-Gluconic acid (R01519, EC 3.1.1.17). Catalysed by gluconolactonase: Rgn, 106145470.
D-Gluconic acid <=> 6-Phospho-D-gluconate. ATP + D-Gluconic acid <=> ADP + 6-Phospho-D-gluconate (R01737, EC 2.7.1.12). Catalysed by gluconokinase: Idnk (101967441).
Tryptamine <=> Indole-3-acetaldehyde. Tryptamine + H2O + Oxygen <=> Indole-3-acetaldehyde + Ammonia + Hydrogen peroxide (R02173, EC 1.4.3.22, 1.4.3.4). Catalysed by monoamine oxidase: Maoa, Maob; diamine oxidase: Aoc1 (101974665).
Tryptamine <=> N-Methyltryptamine. S-Adenosyl-L-methionine + Tryptamine <=> S-Adenosyl-L-homocysteine + N-Methyltryptamine (R02174, EC 2.1.1.49). Catalysed by methyltransferase: Inmt (101963869).
Pregnenolone <=> 3beta-Hydroxypregn-5-en-20-one sulfate. Pregnenolone + Sulfate <=> 3beta-Hydroxypregn-5-en-20-one sulfate + H2O (R08942, EC 3.1.6.2). Catalysed by steryl-sulfatase: Sts.
Pregnenolone <=> 3beta-Hydroxypregn-5-en-20-one sulfate. Pregnenolone + 3'-Phosphoadenylyl sulfate <=> 3beta-Hydroxypregn-5-en-20-one sulfate + Adenosine 3',5'-bisphosphate (R08978, EC 2.8.2.2). Catalysed by alcohol sulfotransferase: Sult2b1.
17alpha-Hydroxyprogesterone <=> Androstenedione. 17alpha-Hydroxyprogesterone + [Reduced NADPH---hemoprotein reductase] + Oxygen <=> Androstenedione + Acetate + [Oxidized NADPH---hemoprotein reductase] + H2O (R08518, EC 1.14.14.32). Catalysed by steroid 17alpha-monooxygenase / 17alpha-hydroxyprogesterone deacetylase: Cyp17a1.
11beta-Hydroxyandrost-4-ene-3,17-dione <=> Adrenosterone. 11beta-Hydroxyandrost-4-ene-3,17-dione + NADP+ <=> Adrenosterone + NADPH + H+ (R04758, EC 1.1.1.146). Catalysed by corticosteroid 11-beta-dehydrogenase isozyme 1: Hsd11b1, Hsd11b1l.
Androstenedione <=> 5alpha-Androstane-3,17-dione. 5alpha-Androstane-3,17-dione + NADP+ <=> Androstenedione + NADPH + H+ (R10242, EC 1.3.1.22). Catalysed by 3-oxo-5-alpha-steroid 4-dehydrogenase 1: Srd5a1; 3-oxo-5-alpha-steroid 4-dehydrogenase 2: Srd5a2; 3-oxo-5-alpha-steroid 4-dehydrogenase 3 / polyprenol reductase: Srd5a3.
5alpha-Androstane-3,17-dione <=> Dihydrotestosterone. 5alpha-Androstane-3,17-dione + NADPH + H+ <=> Dihydrotestosterone + NADP+ (R13220, EC 1.1.1.64). Catalysed by testosterone 17beta-dehydrogenase (NADP+): Hsd17b3.
Androsterone <=> 5alpha-Androstane-3,17-dione. Androsterone + NAD+ <=> 5alpha-Androstane-3,17-dione + NADH + H+ (R02476, EC 1.1.1.-). Catalysed by 11-cis-retinol dehydrogenase / 3alpha-hydroxysteroid dehydrogenase: Rdh5.
Androsterone <=> Androsterone glucuronide. Androsterone + UDP-glucuronate <=> Androsterone glucuronide + UDP (R02478, EC 2.4.1.17). Catalysed by glucuronosyltransferase: 101968812, 101969097, 101970443, 101971605, 101971786, 101971912, 101972208, 101972981, 101973439, 101974021, 101974308, 101974479, 101974755, 101974782, 101975342, 101975801, 101976079, 101976366.
Progesterone <=> 5beta-Pregnane-3,20-dione. 5beta-Pregnane-3,20-dione + Acceptor <=> Progesterone + Reduced acceptor (R02215, EC 1.3.99.6). Catalysed by 3-oxo-5-beta-steroid 4-dehydrogenase: Akr1d1.
11beta-Hydroxyprogesterone <=> Corticosterone. 11beta-Hydroxyprogesterone + [Reduced NADPH---hemoprotein reductase] + Oxygen <=> Corticosterone + [Oxidized NADPH---hemoprotein reductase] + H2O (R03849, EC 1.14.14.16). Catalysed by steroid 21-monooxygenase: Cyp21a2.
Progesterone <=> 5beta-Pregnane-3,20-dione. Progesterone + NADPH + H+ <=> 5beta-Pregnane-3,20-dione + NADP+ (R02219, EC 1.3.1.3). Catalysed by 3-oxo-5-beta-steroid 4-dehydrogenase: Akr1d1.
Dehydroepiandrosterone <=> Dehydroepiandrosterone sulfate. Dehydroepiandrosterone sulfate + H2O <=> Dehydroepiandrosterone + Sulfate (R03404, EC 3.1.6.2). Catalysed by steryl-sulfatase: Sts.
Dehydroepiandrosterone <=> Dehydroepiandrosterone sulfate. 3'-Phosphoadenylyl sulfate + Dehydroepiandrosterone <=> Adenosine 3',5'-bisphosphate + Dehydroepiandrosterone sulfate (R03405, EC 2.8.2.2). Catalysed by alcohol sulfotransferase: Sult2b1.
Estrone <=> Estradiol-17beta. Estradiol-17beta + NAD+ <=> Estrone + NADH + H+ (R02352, EC 1.1.1.62). Catalysed by 17beta-estradiol 17-dehydrogenase: Hsd17b1 (101955363); 17beta-estradiol 17-dehydrogenase / very-long-chain 3-oxoacyl-CoA reductase: Hsd17b12 (101965649), 101969694; 17beta-estradiol 17-dehydrogenase / 3alpha(17beta)-hydroxysteroid dehydrogenase (NAD+): Hsd17b2; 17beta-estradiol 17-dehydrogenase / 3alpha(17beta)-hydroxysteroid dehydrogenase (NAD+) / 3-oxoacyl-[acyl-carrier protein] reductase alpha subunit: Hsd17b8; 17beta-estradiol 17-dehydrogenase / 3beta-hydroxysteroid 3-dehydrogenase: Hsd17b7.
Estradiol-17beta <=> 19-Oxotestosterone. 19-Oxotestosterone + Oxygen + [Reduced NADPH---hemoprotein reductase] <=> Estradiol-17beta + Formate + [Oxidized NADPH---hemoprotein reductase] + H2O (R03087, EC 1.14.14.14). Catalysed by aromatase: Cyp19a1.
19-Oxotestosterone <=> 19-Hydroxytestosterone. 19-Hydroxytestosterone + [Reduced NADPH---hemoprotein reductase] + Oxygen <=> 19-Oxotestosterone + [Oxidized NADPH---hemoprotein reductase] + 2 H2O (R04761, EC 1.14.14.14). Catalysed by aromatase: Cyp19a1.
19-Hydroxytestosterone <=> Testosterone. Testosterone + [Reduced NADPH---hemoprotein reductase] + Oxygen <=> 19-Hydroxytestosterone + [Oxidized NADPH---hemoprotein reductase] + H2O (R02501, EC 1.14.14.14). Catalysed by aromatase: Cyp19a1.
Estradiol-17beta <=> Estriol. Estradiol-17beta + H+ + Oxygen + NADPH <=> Estriol + NADP+ + H2O (R03089, EC 1.14.14.1). Catalysed by cytochrome P450 family 1 subfamily A1: Cyp1a1.
Estriol <=> 16alpha-Hydroxyestrone. Estriol + NAD+ <=> 16alpha-Hydroxyestrone + NADH + H+ (R04681, EC 1.1.1.62). Catalysed by 17beta-estradiol 17-dehydrogenase: Hsd17b1; 17beta-estradiol 17-dehydrogenase / very-long-chain 3-oxoacyl-CoA reductase: Hsd17b12, 101969694; 17beta-estradiol 17-dehydrogenase / 3alpha(17beta)-hydroxysteroid dehydrogenase (NAD+): Hsd17b2; 17beta-estradiol 17-dehydrogenase / 3alpha(17beta)-hydroxysteroid dehydrogenase (NAD+) / 3-oxoacyl-[acyl-carrier protein] reductase alpha subunit: Hsd17b8; 17beta-estradiol 17-dehydrogenase / 3beta-hydroxysteroid 3-dehydrogenase: Hsd17b7.
Estriol <=> 16alpha-Hydroxyestrone. Estriol + NADP+ <=> 16alpha-Hydroxyestrone + NADPH + H+ (R04682, EC 1.1.1.62). Catalysed by 17beta-estradiol 17-dehydrogenase: Hsd17b1; 17beta-estradiol 17-dehydrogenase / very-long-chain 3-oxoacyl-CoA reductase: Hsd17b12, 101969694; 17beta-estradiol 17-dehydrogenase / 3alpha(17beta)-hydroxysteroid dehydrogenase (NAD+): Hsd17b2; 17beta-estradiol 17-dehydrogenase / 3alpha(17beta)-hydroxysteroid dehydrogenase (NAD+) / 3-oxoacyl-[acyl-carrier protein] reductase alpha subunit: Hsd17b8; 17beta-estradiol 17-dehydrogenase / 3beta-hydroxysteroid 3-dehydrogenase: Hsd17b7.
Estrone <=> Estradiol-17beta. Estradiol-17beta + NADP+ <=> Estrone + NADPH + H+ (R02353, EC 1.1.1.62). Catalysed by 17beta-estradiol 17-dehydrogenase: Hsd17b1; 17beta-estradiol 17-dehydrogenase / very-long-chain 3-oxoacyl-CoA reductase: Hsd17b12, 101969694; 17beta-estradiol 17-dehydrogenase / 3alpha(17beta)-hydroxysteroid dehydrogenase (NAD+): Hsd17b2; 17beta-estradiol 17-dehydrogenase / 3alpha(17beta)-hydroxysteroid dehydrogenase (NAD+) / 3-oxoacyl-[acyl-carrier protein] reductase alpha subunit: Hsd17b8; 17beta-estradiol 17-dehydrogenase / 3beta-hydroxysteroid 3-dehydrogenase: Hsd17b7.
Thymine <=> Thymidine. Thymidine + Orthophosphate <=> Thymine + 2-Deoxy-D-ribose 1-phosphate (R01570, EC 2.4.2.4). Catalysed by thymidine phosphorylase: Tymp (101977033).
Thymidine <=> dTMP. ATP + Thymidine <=> ADP + dTMP (R01567, EC 2.7.1.21). Catalysed by thymidine kinase: Tk2 (101967049), Tk1 (101974018).
dTMP <=> dTDP. dTDP + H2O <=> dTMP + Orthophosphate (R02092, EC 3.6.1.5). Catalysed by apyrase: Entpd3, Entpd8, 101974505, 101974791.
dTDP <=> dTTP. dTTP + H2O <=> dTDP + Orthophosphate (R02095, EC 3.6.1.5). Catalysed by apyrase: Entpd3, Entpd8, 101974505, 101974791.
dTTP <=> dTMP. dTTP + H2O <=> dTMP + Diphosphate (R11323, EC 3.6.1.9, 3.6.1.-). Catalysed by ectonucleotide pyrophosphatase/phosphodiesterase family member 1/3: Enpp3, Enpp1; putative bifunctional nucleoside triphosphate pyrophosphatase / methyltransferase: Asmtl.
Thymidine <=> dTMP. dTMP + H2O <=> Thymidine + Orthophosphate (R01569, EC 3.1.3.5). Catalysed by 5'-nucleotidase: Nt5c, Nt5dc4, Nt5c1a, Nt5c1b, Nt5c2, 101975376, 101978535; 5'-nucleotidase: Nt5e.
iGb3-Cer + UDP-N-acetyl-D-galactosamine <=> iGb4-Cer. UDP-N-acetyl-D-galactosamine + iGb3-Cer <=> UDP + iGb4-Cer (R11321, EC 2.4.1.79). Catalysed by galactosylgalactosylglucosylceramide beta-D-acetylgalactosaminyltransferase: B3galnt1.
iGb4-Cer + UDP-N-acetyl-D-galactosamine <=> (Gal)2 (GalNAc)2 (Glc)1 (Cer)1. UDP-N-acetyl-D-galactosamine + iGb4-Cer <=> UDP + G02977 (R11322, EC 2.4.1.88). Catalysed by globoside alpha-N-acetylgalactosaminyltransferase: Gbgt1 (101965216).
Thomsen-Friedenreich antigen <=> Sialyl T antigen. CMP-N-acetylneuraminate + Thomsen-Friedenreich antigen <=> CMP + Sialyl T antigen (R05913, EC 2.4.3.4). Catalysed by beta-galactoside alpha-2,3-sialyltransferase (sialyltransferase 4A): St3gal1 (101975814); beta-galactoside alpha-2,3-sialyltransferase (sialyltransferase 4B): St3gal2 (101958353).
Sialyl T antigen <=> (Gal)1 (GalNAc)1 (Neu5Ac)2 (Ser/Thr)1. CMP-N-acetylneuraminate + Sialyl T antigen <=> CMP + G00027 (R05914, EC 2.4.3.3, 2.4.3.7). Catalysed by N-acetylgalactosaminide alpha-2,6-sialyltransferase (sialyltransferase 7C): St6galnac3 (101974015); N-acetylgalactosaminide alpha-2,6-sialyltransferase (sialyltransferase 7D): St6galnac4 (101961213); alpha-N-acetylgalactosaminide alpha-2,6-sialyltransferase (sialyltransferase 7A): St6galnac1 (101975989); alpha-N-acetylgalactosaminide alpha-2,6-sialyltransferase (sialyltransferase 7B): St6galnac2 (101970566).
(GalNAc)1 (GlcNAc)1 (Ser/Thr)1 <=> (Gal)1 (GalNAc)1 (GlcNAc)1 (Ser/Thr)1. UDP-D-galactose + G00031 <=> UDP + G00032 (R07628, EC 2.4.1.-). Catalysed by beta-1,4-galactosyltransferase 5: B4galt5.
Biotin <=> Biotinyl-5'-AMP. ATP + Biotin <=> Diphosphate + Biotinyl-5'-AMP (R01074, EC 6.3.4.10, 6.3.4.11, 6.3.4.15, 6.3.4.9). Catalysed by biotin---protein ligase: Hlcs (101956444).
